One subsystem of filtered-Reactions.tbl (DriesClose/Validation-PaRMMoSaHN), a genome-scale metabolic model of an organism or community that the file does not name: 19 reactions and 6 genes.

- H2O + Sucrose -> D-Glucose + D-Fructose in the cytosol. sucrose glucohydrolase (EC 3.2.1.26, 3.2.1.48), encoded by MAHDIM_03940 or MAHDIM_04270. KEGG R00801, R06087; MetaNetX MNXR104638.
- D-Glucose + ATP -> H+ + ADP + D-glucose-6-phosphate in the cytosol. ATP:D-glucose 6-phosphotransferase (EC 2.7.1.1, 2.7.1.2), encoded by MAHDIM_11645. KEGG R00299; MetaNetX MNXR100612.
- Maltose + Amylotriose <-> D-Glucose + Maltotetraose in the cytosol. Amylomaltase (maltotriose) (EC 2.4.1.25, 2.4.1.3), encoded by MAHDIM_08105 or MAHDIM_09455. MetaNetX MNXR95800.
- Maltose + Maltotetraose <-> D-Glucose + Maltopentaose in the cytosol. Amylomaltase (maltotetraose) (EC 2.4.1.25, 2.4.1.3), encoded by MAHDIM_08105 or MAHDIM_09455. MetaNetX MNXR95801.
- Maltose + Maltopentaose <-> D-Glucose + Maltohexaose in the cytosol. Amylomaltase (maltopentaose) (EC 2.4.1.25, 2.4.1.3), encoded by MAHDIM_08105 or MAHDIM_09455. MetaNetX MNXR95802.
- Maltose + Maltohexaose <-> D-Glucose + Maltoheptaose in the cytosol. Amylomaltase (maltohexaose) (EC 2.4.1.25, 2.4.1.3), encoded by MAHDIM_08105 or MAHDIM_09455. MetaNetX MNXR95803.
- H2O + Amylotriose -> Maltose + D-Glucose in the cytosol. Maltodextrin glucosidase (maltotriose) (EC 3.2.1.20), encoded by MAHDIM_04270. MetaNetX MNXR101619.
- H2O + Maltose -> 2 D-Glucose in the cytosol. maltose glucohydrolase (EC 3.2.1.20), encoded by MAHDIM_04270. KEGG R00028; MetaNetX MNXR101350.
- Phosphate + Starch -> Glucose-1-phosphate + Amylose in the cytosol. 1,4-alpha-D-Glucan:orthophosphate alpha-D-glucosyltransferase (EC 2.4.1.1), encoded by MAHDIM_04265.
- Phosphate + branching glycogen <-> Glucose-1-phosphate + glycogen(n-1)branch in the cytosol. glycogen phosphorylase (EC 2.4.1.1), encoded by MAHDIM_04265.
- 5 H2O + Dextrin -> 6 D-Glucose in the cytosol. Maltodextrin glucosidase (dextrin) (EC 3.2.1.20), encoded by MAHDIM_04270.
- H2O + alpha-Maltose -> 2 ALPHA-D-GLUCOSE in the cytosol. maltose glucohydrolase (EC 3.2.1.20), encoded by MAHDIM_04270.
- ATP + ALPHA-D-GLUCOSE -> H+ + ADP + 6-O-phosphonato-alpha-D-glucopyranose in the cytosol. ATP:alpha-D-glucose 6-phosphotransferase (EC 2.7.1.1, 2.7.1.2), encoded by MAHDIM_11645.
- H2O + beta-Maltose -> 2 ALPHA-D-GLUCOSE in the cytosol. maltose glucohydrolase (EC 3.2.1.20), encoded by MAHDIM_04270.
- H2O + Sucrose -> beta-D-Glucose + D-Fructose in the cytosol. sucrose glucohydrolase (EC 3.2.1.20), encoded by MAHDIM_04270.
- beta-D-Glucose + ATP -> H+ + ADP + beta-D-Glucose 6-phosphate in the cytosol. ATP:beta-D-glucose 6-phosphotransferase (EC 2.7.1.1, 2.7.1.2), encoded by MAHDIM_11645. KEGG R01600; MetaNetX MNXR107081.
- H2O + Sucrose -> D-Fructose + ALPHA-D-GLUCOSE in the cytosol. sucrose glucohydrolase (EC 3.2.1.20), encoded by MAHDIM_04270.
- Phosphate + Dextrin -> Glucose-1-phosphate + Amylose in the cytosol. R06185 (EC 2.4.1.1), encoded by MAHDIM_04265.
- 3 H2O + Maltodextrin -> 4 D-Glucose in the cytosol. maltodextrin glucosidase (EC 3.2.1.20), encoded by MAHDIM_04270.

Subsystem: glycogen degradation I